A KEGG organism pathway
Organism: Bacillus velezensis UCMB5113 (Prokaryotes > Bacteria > Bacilli > Bacillus)
The steps and any description are KEGG's general ones. This genome's genes are matched to them by orthology.

Reaction sequence 1:
1. L-Aspartate => 4-Phospho-L-aspartate. ATP + L-Aspartate <=> ADP + 4-Phospho-L-aspartate (R00480, EC 2.7.2.4). Catalysed by aspartate kinase: yclM (BASU_0361), dapG (BASU_1616), lysC (BASU_2497).
2. 4-Phospho-L-aspartate => L-Aspartate 4-semialdehyde. L-Aspartate 4-semialdehyde + Orthophosphate + NADP+ <=> 4-Phospho-L-aspartate + NADPH + H+ (R02291, EC 1.2.1.11). Catalysed by aspartate-semialdehyde dehydrogenase: asd (BASU_1615).
3. L-Aspartate 4-semialdehyde => (2S,4S)-4-Hydroxy-2,3,4,5-tetrahydrodipicolinate. L-Aspartate 4-semialdehyde + Pyruvate <=> (2S,4S)-4-Hydroxy-2,3,4,5-tetrahydrodipicolinate + H2O (R10147, EC 4.3.3.7). Catalysed by 4-hydroxy-tetrahydrodipicolinate synthase: BASU_0519, dapA (BASU_1617).
4. (2S,4S)-4-Hydroxy-2,3,4,5-tetrahydrodipicolinate => 2,3,4,5-Tetrahydrodipicolinate. 2,3,4,5-Tetrahydrodipicolinate + NAD+ + H2O <=> (2S,4S)-4-Hydroxy-2,3,4,5-tetrahydrodipicolinate + NADH + H+ (R04198, EC 1.17.1.8). Catalysed by 4-hydroxy-tetrahydrodipicolinate reductase: dapB (BASU_1992). Alternatively: 2,3,4,5-Tetrahydrodipicolinate + NADP+ + H2O <=> (2S,4S)-4-Hydroxy-2,3,4,5-tetrahydrodipicolinate + NADPH + H+ (R04199, EC 1.17.1.8). Catalysed by 4-hydroxy-tetrahydrodipicolinate reductase: dapB.
5. 2,3,4,5-Tetrahydrodipicolinate => N-Acetyl-L-2-amino-6-oxopimelate. 2,3,4,5-Tetrahydrodipicolinate + Acetyl-CoA + H2O <=> N-Acetyl-L-2-amino-6-oxopimelate + CoA (R04364, EC 2.3.1.89). Catalysed by tetrahydrodipicolinate N-acetyltransferase: dapH (BASU_1357).
6. N-Acetyl-L-2-amino-6-oxopimelate => N6-Acetyl-LL-2,6-diaminoheptanedioate. N6-Acetyl-LL-2,6-diaminoheptanedioate + 2-Oxoglutarate <=> N-Acetyl-L-2-amino-6-oxopimelate + L-Glutamate (R04467, EC 2.6.1.-). Catalysed by aminotransferase: patA (BASU_1338).
7. N6-Acetyl-LL-2,6-diaminoheptanedioate <=> LL-2,6-Diaminoheptanedioate. N6-Acetyl-LL-2,6-diaminoheptanedioate + H2O <=> Acetate + LL-2,6-Diaminoheptanedioate (R02733, EC 3.5.1.47). Catalysed by N-acetyldiaminopimelate deacetylase: dapL (BASU_1358).
8. LL-2,6-Diaminoheptanedioate <=> meso-2,6-Diaminoheptanedioate (R02735, EC 5.1.1.7). Catalysed by diaminopimelate epimerase: dapF (BASU_2849).
9. meso-2,6-Diaminoheptanedioate => L-Lysine. meso-2,6-Diaminoheptanedioate <=> L-Lysine + CO2 (R00451, EC 4.1.1.20). Catalysed by diaminopimelate decarboxylase: lysA (BASU_2076).

Reaction sequence 2 (genes listed for only part of it):
1. L-Aspartate => 4-Phospho-L-aspartate. Reaction R00480 (yclM, dapG, lysC), as in step 1 of reaction sequence 1.
2. 4-Phospho-L-aspartate => L-Aspartate 4-semialdehyde. Reaction R02291 (asd), as in step 2 of reaction sequence 1.
3. L-Aspartate 4-semialdehyde => (2S,4S)-4-Hydroxy-2,3,4,5-tetrahydrodipicolinate. Reaction R10147 (BASU_0519, dapA), as in step 3 of reaction sequence 1.
4. (2S,4S)-4-Hydroxy-2,3,4,5-tetrahydrodipicolinate => 2,3,4,5-Tetrahydrodipicolinate. Reaction R04198 (dapB), as in step 4 of reaction sequence 1. Alternatively: Reaction R04199 (dapB), as in step 4 of reaction sequence 1.
5. 2,3,4,5-Tetrahydrodipicolinate => N-Succinyl-2-L-amino-6-oxoheptanedioate. Reaction R04365. No gene is listed for this step.
6. N-Succinyl-2-L-amino-6-oxoheptanedioate <=> N-Succinyl-LL-2,6-diaminoheptanedioate. N-Succinyl-LL-2,6-diaminoheptanedioate + 2-Oxoglutarate <=> N-Succinyl-2-L-amino-6-oxoheptanedioate + L-Glutamate (R04475, EC 2.6.1.17). Catalysed by acetylornithine/N-succinyldiaminopimelate aminotransferase: argD (BASU_1061).
7. N-Succinyl-LL-2,6-diaminoheptanedioate => LL-2,6-Diaminoheptanedioate. N-Succinyl-LL-2,6-diaminoheptanedioate + H2O <=> Succinate + LL-2,6-Diaminoheptanedioate (R02734, EC 3.5.1.18). Catalysed by succinyl-diaminopimelate desuccinylase: ytjP (BASU_2653).
8. LL-2,6-Diaminoheptanedioate <=> meso-2,6-Diaminoheptanedioate. Reaction R02735 (dapF), as in step 8 of reaction sequence 1.
9. meso-2,6-Diaminoheptanedioate => L-Lysine. Reaction R00451 (lysA), as in step 9 of reaction sequence 1.

Further reactions:
2-Oxoadipate <=> L-2-Aminoadipate. L-2-Aminoadipate + 2-Oxoglutarate <=> 2-Oxoadipate + L-Glutamate (R01939, EC 2.6.1.39). Catalysed by 2-aminoadipate transaminase: lysN (BASU_3062).
meso-2,6-Diaminoheptanedioate => UDP-N-acetylmuramoyl-L-alanyl-gamma-D-glutamyl-meso-2,6-diaminopimelate. ATP + UDP-N-acetylmuramoyl-L-alanyl-D-glutamate + meso-2,6-Diaminoheptanedioate <=> ADP + Orthophosphate + UDP-N-acetylmuramoyl-L-alanyl-gamma-D-glutamyl-meso-2,6-diaminopimelate (R02788, EC 6.3.2.13). Catalysed by UDP-N-acetylmuramoyl-L-alanyl-D-glutamate--2,6-diaminopimelate ligase: murE (BASU_1460).
UDP-N-acetylmuramoyl-L-alanyl-gamma-D-glutamyl-meso-2,6-diaminopimelate => UDP-N-acetylmuramoyl-L-alanyl-D-glutamyl-6-carboxy-L-lysyl-D-alanyl-D-alanine. ATP + UDP-N-acetylmuramoyl-L-alanyl-gamma-D-glutamyl-meso-2,6-diaminopimelate + D-Alanyl-D-alanine <=> ADP + Orthophosphate + UDP-N-acetylmuramoyl-L-alanyl-D-glutamyl-6-carboxy-L-lysyl-D-alanyl-D-alanine (R04617, EC 6.3.2.10). Catalysed by UDP-N-acetylmuramoyl-tripeptide--D-alanyl-D-alanine ligase: murF (BASU_0451).
L-Homoserine <=> L-Aspartate 4-semialdehyde. L-Homoserine + NAD+ <=> L-Aspartate 4-semialdehyde + NADH + H+ (R01773, EC 1.1.1.3). Catalysed by homoserine dehydrogenase: hom (BASU_2858).
L-Homoserine <=> L-Aspartate 4-semialdehyde. L-Homoserine + NADP+ <=> L-Aspartate 4-semialdehyde + NADPH + H+ (R01775, EC 1.1.1.3). Catalysed by homoserine dehydrogenase: hom.

Name of this pathway: Lysine biosynthesis - Bacillus velezensis UCMB5113
KEGG pathway bamn00300
Class: Metabolism > Amino acid metabolism

Modules complete in this genome:
Lysine biosynthesis, acetyl-DAP pathway, aspartate => lysine (M00525)
